Pseudomonas_aeruginosa_W60856_SEED_model (liaochen1988/Source_code_for_Pseudomonas_Metabolomics_Paper): Pentose and glucuronate interconversions
Organism: Pseudomonas aeruginosa
7 reactions and 13 genes.
The model file names no subsystems; reactions are grouped by the subsystem or pathway that their identifiers have in BiGG, VMH, KEGG or MetaCyc, so a group may be only a fragment of its pathway.

1. L Arabinose aldose ketose isomerase (rxn01292_c0), EC 5.3.1.4
   L-Arabinose ⇌ L-Ribulose  (cytosol_0)
   Genes: fig|287.6620.peg.3623 or fig|287.6620.peg.6389 or fig|287.6620.peg.3347 or fig|287.6620.peg.2002

2. D xylose aldose ketose isomerase (rxn01044_c0), EC 5.3.1.5
   Xylose ⇌ D-Lyxulose  (cytosol_0)
   Genes: fig|287.6620.peg.5634

3. ATP:D-xylulose 5-phosphotransferase (rxn01199_c0), EC 2.7.1.17
   ATP + D-Lyxulose ⇌ ADP + H+ + D-Xylulose5-phosphate  (cytosol_0)
   Genes: fig|287.6620.peg.3505

4. UTP:alpha-D-glucose-1-phosphate uridylyltransferase (rxn00213_c0), EC 2.7.7.9
   UTP + Glucose-1-phosphate ⇌ PPi + UDP-glucose  (cytosol_0)
   Genes: fig|287.6620.peg.3857

5. UDP glucose NAD 6 oxidoreductase (rxn00211_c0), EC 1.1.1.22
   H2O + 2 NAD + UDP-glucose ⇌ 2 NADH + 3 H+ + UDPglucuronate  (cytosol_0)
   Genes: fig|287.6620.peg.1994 or fig|287.6620.peg.3858

6. L-ribulose-5-phosphate 3-epimerase (rxn02321_c0), EC 5.-.-.-, 5.1.3.1, 5.1.3.22
   L-ribulose-5-phosphate ⇌ L-Xylulose 5-phosphate  (cytosol_0)
   Genes: fig|287.6620.peg.6356 or fig|287.6620.peg.2414

7. L xylulose 1 phosphate glycolaldehyde lyase glycerone phosphate forming (rxn01308_c0), EC 4.1.2.19
   L-Xylulose 1-phosphate ⇌ Glycerone-phosphate + Glycolaldehyde  (cytosol_0)
   Genes: fig|287.6620.peg.3147 or fig|287.6620.peg.1934

Genes: fig|287.6620.peg.1994, fig|287.6620.peg.3858, fig|287.6620.peg.3505, fig|287.6620.peg.3623, fig|287.6620.peg.6389, fig|287.6620.peg.3347, fig|287.6620.peg.2002, fig|287.6620.peg.5634, fig|287.6620.peg.3857, fig|287.6620.peg.6356, fig|287.6620.peg.2414, fig|287.6620.peg.3147, fig|287.6620.peg.1934